BiGGr 562_28203, a genome-scale metabolic model of Escherichia coli (genome 562.28203): subsystems with one or two reactions
The model file names no subsystems; reactions are grouped by the subsystem or pathway that their identifiers have in BiGG, VMH, KEGG or MetaCyc, so a group may be only a fragment of its pathway.

tRNA Charging
1. Glutamyl-tRNA synthetase (__Ecoli_panGEMs__GLUTRS)
   TRNA (Glu) + ATP(4-) + L-glutamate(1-) => L-Glutamyl-tRNA(Glu) + adenosine 5'-monophosphate(2-) + diphosphate(3-)  (cytosol)
   Genes: KMDMHLFH_02465

Vitamin B6 metabolism
1. Pyridoxine:NADP+4-oxidoreductase (PYDXOR), EC 1.1.1.65
   NADP(3-) + pyridoxine => hydron + NADPH(4-) + pyridoxal  (cytosol)
   Genes: KMDMHLFH_01473

Lipopolysaccharide Biosynthesis Recycling
1. Phosphoethanolamine lipid IVa transport via vector periplasm to extracellular (__Ecoli_panGEMs__ENLIPIDAt2ex)
   1' Phosphoethanolamin lipidIVa [periplasm] => Periplasmic lipid A binding protein [periplasm] + 1' Phosphoethanolamin lipidIVa [extracellular space]
   Genes: KMDMHLFH_01478